Purine and Pyrimidine Biosynthesis in an organism or community that the file does not name
Subsystem of 638_or_mb1_mdr_rdr_dp_mb2_lib_bz_fix (JorgeAEP/JorgeEspejel_MasterThesis), a genome-scale metabolic model of an organism or community that the file does not name. It holds 22 reactions and 28 genes.
The model file names no subsystems; reactions are grouped by the subsystem or pathway that their identifiers have in BiGG, VMH, KEGG or MetaCyc, so a group may be only a fragment of its pathway.

reaction | equation | compartment | EC | gene rule | PMID
ADSS: Adenylosuccinate synthase | L-Aspartate + GTP + IMP -> N6-(1,2-Dicarboxyethyl)-AMP + GDP + 2 H+ + Phosphate | cytosol | 6.3.4.4 | PIEJJB_02624 | -
ADSL1r: Adenylsuccinate lyase | N6-(1,2-Dicarboxyethyl)-AMP <-> AMP + Fumarate | cytosol | 4.3.2.2 | PIEJJB_02004 | -
ADSL2r: Adenylosuccinate lyase | (S)-2-[5-Amino-1-(5-phospho-D-ribosyl)imidazole-4-carboxamido]succinate <-> 5-Amino-1-(5-Phospho-D-ribosyl)imidazole-4-carboxamide + Fumarate | cytosol | 4.3.2.2 | PIEJJB_02004 | -
AICART: Phosphoribosylaminoimidazolecarboxamide formyltransferase | 10-Formyltetrahydrofolate + 5-Amino-1-(5-Phospho-D-ribosyl)imidazole-4-carboxamide <-> 5-Formamido-1-(5-phospho-D-ribosyl)imidazole-4-carboxamide + 5,6,7,8-Tetrahydrofolate | cytosol | 2.1.2.3 | PIEJJB_03159 | -
IMPC: IMP cyclohydrolase | H2O + IMP <-> 5-Formamido-1-(5-phospho-D-ribosyl)imidazole-4-carboxamide | cytosol | 2.1.2.3, 3.5.4.10 | PIEJJB_03159 | -
GARFT: Phosphoribosylglycinamide formyltransferase | 10-Formyltetrahydrofolate + N1-(5-Phospho-D-ribosyl)glycinamide <-> N2-Formyl-N1-(5-phospho-D-ribosyl)glycinamide + H+ + 5,6,7,8-Tetrahydrofolate | cytosol | 2.1.2.2 | PIEJJB_03156 | -
PRFGS: Phosphoribosylformylglycinamidine synthase | ATP + N2-Formyl-N1-(5-phospho-D-ribosyl)glycinamide + L-Glutamine + H2O -> ADP + 2-(Formamido)-N1-(5-phospho-D-ribosyl)acetamidine + L-Glutamate + 2 H+ + Phosphate | cytosol | 6.3.5.3 | PIEJJB_02664 and PIEJJB_02692 | -
PRAIS: Phosphoribosylaminoimidazole synthase | ATP + 2-(Formamido)-N1-(5-phospho-D-ribosyl)acetamidine -> ADP + 5-amino-1-(5-phospho-D-ribosyl)imidazole + H+ + Phosphate | cytosol | 6.3.3.1 | PIEJJB_02699 | -
ASPCT: Aspartate carbamoyltransferase | L-Aspartate + Carbamoyl phosphate -> N-Carbamoyl-L-aspartate + H+ + Phosphate | cytosol | 2.1.3.2 | PIEJJB_00270 | -
DHORTS: Dihydroorotase | (S)-Dihydroorotate + H2O <-> N-Carbamoyl-L-aspartate + H+ | cytosol | 3.5.2.3 | PIEJJB_00271 | -
CTPS2: CTP synthase (glutamine) | ATP + L-Glutamine + H2O + UTP -> ADP + CTP + L-Glutamate + 2 H+ + Phosphate | cytosol | 6.3.4.2 | PIEJJB_00015 | -
DHORD2: Dihydoorotic acid dehydrogenase (quinone8) | (S)-Dihydroorotate + Ubiquinone-8 -> Orotate + Ubiquinol-8 | cytosol | - | PIEJJB_00661 | -
ORPT: Orotate phosphoribosyltransferase | Orotate + 5-Phospho-alpha-D-ribose 1-diphosphate -> Orotidine 5'-phosphate + Diphosphate | cytosol | 2.4.2.10 | PIEJJB_02612 | -
OMPDC: Orotidine-5'-phosphate decarboxylase | H+ + Orotidine 5'-phosphate -> CO2 + UMP | cytosol | 4.1.1.23 | PIEJJB_00275 | -
DHORDi: Dihydoorotic acid dehydrogenase  irreversible | (S)-Dihydroorotate + O2 -> Hydrogen peroxide + Orotate | cytosol | 1.3.99.11 | PIEJJB_00661 | -
GLUPRT: Glutamine phosphoribosyldiphosphate amidotransferase | L-Glutamine + H2O + 5-Phospho-alpha-D-ribose 1-diphosphate -> L-Glutamate + Diphosphate + 5-Phospho-beta-D-ribosylamine | cytosol | 2.4.2.14 | PIEJJB_02698 | -
PRAGSr: Phosphoribosylglycinamide synthase | ATP + Glycine + 5-Phospho-beta-D-ribosylamine <-> ADP + N1-(5-Phospho-D-ribosyl)glycinamide + H+ + Phosphate | cytosol | 6.3.4.13 | PIEJJB_02640 | -
GART: GAR transformylase-T | ATP + Formate + N1-(5-Phospho-D-ribosyl)glycinamide -> ADP + N2-Formyl-N1-(5-phospho-D-ribosyl)glycinamide + H+ + Phosphate | cytosol | 2.1.2.- | PIEJJB_02616 | -
IMPD: IMP dehydrogenase | H2O + IMP + NAD+ -> H+ + NADH + Xanthosine 5'-phosphate | cytosol | 1.1.1.205 | PIEJJB_03076 or (PIEJJB_00401 and PIEJJB_03074 and PIEJJB_03076) | -
GMPS2: GMP synthase | ATP + L-Glutamine + H2O + Xanthosine 5'-phosphate -> AMP + L-Glutamate + GMP + 2 H+ + Diphosphate | cytosol | 6.3.5.2 | PIEJJB_01313 or PIEJJB_01422 or PIEJJB_03135 | -
PRASCSi: Phosphoribosylaminoimidazolesuccinocarboxamide synthase | 5-amino-1-(5-phospho-D-ribosyl)imidazole-4-carboxylate + L-Aspartate + ATP -> (S)-2-[5-Amino-1-(5-phospho-D-ribosyl)imidazole-4-carboxamido]succinate + ADP + H+ + Phosphate | cytosol | 6.3.2.6 | PIEJJB_02645 | -
YUMPS: YUMP synthetase | Alpha-D-Ribose 5-phosphate + Uracil <-> H2O + Pseudouridine 5 phosphate | cytosol | - | PIEJJB_02485 or PIEJJB_03041 or PIEJJB_03755 or (PIEJJB_00525 and PIEJJB_03842) | -